# Triacylglycerol Degradation TG(18:1(9Z)/20:1(13Z)/20:1(13Z)) (SMP0012873, PW013736)

Organism: Arabidopsis thaliana
Category: Metabolic

## Description
In higher plants, the primary seed storage reserve is triacylglycerol rather than carbohydrates. Thus, triacylglycerol degradation is an important pathway from which plants obtain energy for growth. First, triacylglycerol lipase, an enzyme localized to the oil body (storage vacuole) membrane, catalyzes the conversion of a triglyceride into a 1,2-diglyceride. Second, the predicted enzyme diglyceride lipase (coloured orange in the image) is theorized to catalyze the conversion of a 1,2-diglyceride iinto a 2-acylglycerol. Third, a 2-acylglycerol is spontaneously converted into a 1-monoglyceride. Fourth, acylhydrolase catalyzes the conversion of a 1-monoglyceride into glycerol. Fifth, glycerol kinase catalyzes the conversion of glycerol into glycerol 3-phosphate. Sixth, glycerol-3-phosphate dehydrogenase (coloured dark green in the image), localized to the mitochondrial inner membrane, catalyzes the conversion of glycerol 3-phosphate into glycerone phosphate.

## Steps
1. Water + TG(18:1(9Z)/20:1(13Z)/20:1(13Z)) => Hydrogen Ion + Paullinic acid + DG(18:1(9Z)/20:1(13Z)/0:0); catalysed by triacylglycerol lipase (SDP1); EC 3.1.1.3
2. Water + DG(18:1(9Z)/20:1(13Z)/0:0) => Oleic acid + Hydrogen Ion + MG(0:0/20:1(13Z)/0:0); catalysed by diglyceride lipase (?); EC 3.1.1.34/3.1.1.79
3. MG(0:0/20:1(13Z)/0:0) => MG(20:1(13Z)/0:0/0:0); spontaneous
4. Water + MG(20:1(13Z)/0:0/0:0) => Glycerol + Paullinic acid + Hydrogen Ion; catalysed by acylhydrolase (DSEL); EC 3.1.1.23
5. Glycerol + Adenosine triphosphate <=> Adenosine diphosphate + Hydrogen Ion + Glycerol 3-phosphate; catalysed by glycerol kinase (NHO1); EC 2.7.1.30
6. Transport: Glycerol 3-phosphate [Cytosol] => Glycerol 3-phosphate [Mitochondrial Inner Membrane]; transporter: glycerol 3-phosphate transporter (?)
7. Glycerol 3-phosphate + an electron-transfer quinone => Glycerone phosphate + electron-transfer quinol; catalysed by glycerol-3-phosphate dehydrogenase (SDP6); EC 1.1.5.3

## Linked pathways
diacylglycerol and triacylglycerol biosynthesis via TG(18:1(9Z)/20:1(13Z)/20:1(13Z))

## Proteins
glycerol kinase (NHO1, Q9M8L4); acylhydrolase (DSEL, O49523); glycerol 3-phosphate transporter (?, Z0Z000); glycerol-3-phosphate dehydrogenase (SDP6, Q9SS48); diglyceride lipase (?, Z0Z000); triacylglycerol lipase (SDP1, Q9LZA6)

## Metabolites
Adenosine diphosphate; Adenosine triphosphate; DG(18:1(9Z)/20:1(13Z)/0:0); Glycerol; Glycerol 3-phosphate; Glycerone phosphate; Hydrogen Ion; MG(0:0/20:1(13Z)/0:0); MG(20:1(13Z)/0:0/0:0); Oleic acid; Paullinic acid; TG(18:1(9Z)/20:1(13Z)/20:1(13Z)); Water; an electron-transfer quinone; electron-transfer quinol

## References
PMID 22303259, PMID 21477884, PMID 14756771, PMID 12586344